Results_151012_ethanol_0.25_iMM904_NADcorrected_1127_FTHFLm (tlawrence3/Tasmanian-Devil), a genome-scale metabolic model of Saccharomyces cerevisiae S288C: subsystems with one or two reactions
The model file names no subsystems; reactions are grouped by the subsystem or pathway that their identifiers have in BiGG, VMH, KEGG or MetaCyc, so a group may be only a fragment of its pathway.

Starch and sucrose metabolism
- 1 3 beta D Glucan + H2O -> D_Glucose in the extracellular space. Exo 1 3 beta glucan glucohydrase, encoded by SPR1 [YOR190W] or EXG2 [YDR261C] or EXG1 [YLR300W].
- H2O + Maltose -> 2 D_Glucose in the cytosol. Alpha glucosidase (EC 3.2.1.20), encoded by MAL32 [YBR299W] or MAL12 [YGR292W] or IMA4 [YJL221C] or IMA1 [YGR287C] or IMA3 [YIL172C] or IMA5 [YJL216C].

Propanoate metabolism
- 2_Hydroxybutyrate + NAD+ <-> 2_Oxobutanoate + H + Nicotinamide adenine dinucleotide reduced in the cytosol. 2 HydroxybutyrateNAD oxidoreductase (EC 1.1.1.27), no gene assigned.

Quinone Biosynthesis
- 3 Hexaprenyl 4 hydroxy 5 methoxybenzoate -> 2 Hexaprenyl 6 methoxyphenol + CO2 in the mitochondrion. 3 Hexaprenyl 4 hydroxy 5 methoxybenzoate decarboxylase  mitochondrial (EC 4.1.1), no gene assigned.
- 3 Hexaprenyl 4 hydroxybenzoate + 0.5 O2 -> 3 Hexaprenyl 4 5 dihydroxybenzoate in the cytosol. 3 Hexaprenyl 4 5 dihydroxybenzoate hydroxylase  mitochondrial, no gene assigned.

Transport of unknown mechanism
- 4_Aminobenzoate [cytosol] <-> 4_Aminobenzoate [extracellular space]. 4 Aminobenzoate mitochondrial transport via diffusion, no gene assigned.

Heme Biosynthesis
- 5 Amino 4 oxopentanoate [cytosol] <-> 5 Amino 4 oxopentanoate [mitochondrion]. 5 Aminolevulinate mitochondrial transport, no gene assigned.
- Protoporphyrinogen_IX [cytosol] <-> Protoporphyrinogen_IX [mitochondrion]. Protoporphyrinogen IX mitochondrial transport, no gene assigned.

Other Amino Acid Metabolism
- 4_Acetamidobutanoate + H2O -> 4_Aminobutanoate + Acetate in the cytosol. 4 acetamidobutyrate deacetylase (EC 3.5.1.63), no gene assigned.

Lysine metabolism
- 2_Oxoadipate + L_Glutamate <-> L 2 Aminoadipate + 2_Oxoglutarate in the cytosol. 2 aminoadipate transaminase (EC 2.6.1.39), no gene assigned.

Pantothenate and CoA biosynthesis
- Coenzyme_A + H2O -> 2 H + Pantetheine 4 phosphate + Adenosine 3 5 bisphosphate in the mitochondrion. Acyl carrier protein synthase  mitochondrial (EC 3, 3.6.1.-), encoded by PPT2 [YPL148C].

Purine metabolism
- AMP + ATP <-> 2 ADP in the mitochondrion. Adenylate kinase  mitochondrial (EC 2.7.4.3), encoded by ADK2 [YER170W].
- ATP + IDP <-> ADP + ITP in the cytosol. Nucleoside diphosphate kinase  ATPIDP (EC 2.7.4.6), encoded by YNK1 [YKL067W].

Cysteine Metabolism
- Adenosine 5 phosphosulfate + ATP -> ADP + H + 3 Phosphoadenylyl sulfate in the cytosol. Adenylyl-sulfate kinase (EC 2.7.1.25), encoded by MET14 [YKL001C].
- 3 Phosphoadenylyl sulfate + Reduced_thioredoxin -> 2 H + Adenosine 3 5 bisphosphate + Sulfite + Oxidized_thioredoxin in the cytosol. Phosphoadenylyl-sulfate reductase (thioredoxin) (EC 1.8.4.8), encoded by (MET16 [YPR167C] and TRX1 [YLR043C]) or (MET16 [YPR167C] and TRX2 [YGR209C]).

Urea cycle/amino group metabolism
- N Acetyl L glutamyl 5 phosphate + H + Nicotinamide adenine dinucleotide phosphate reduced -> N Acetyl L glutamate 5 semialdehyde + NADP+ + Phosphate in the mitochondrion. N acetyl g glutamyl phosphate reductase  irreversible  mitochondrial (EC 1.2.1.38), encoded by ARG56 [YER069W].
- CO2 + H2O <-> H + Bicarbonate in the mitochondrion. HCO3 equilibration reaction (EC 4.2.1.1), no gene assigned.

Glycine and Serine Metabolism
- L_Alanine + Glyoxylate -> Glycine + Pyruvate in the cytosol. Alanine glyoxylate aminotransferase  irreversible (EC 2.6.1.44), encoded by AGX1 [YFL030W].
- L_Serine + 5 6 7 8 Tetrahydrofolate <-> Glycine + H2O + 5 10 Methylenetetrahydrofolate in the cytosol. Glycine hydroxymethyltransferase, reversible (EC 2.1.2.1), encoded by SHM2 [YLR058C].

Histidine metabolism
- Allantoate + H2O <-> Ureidoglycolate + Urea in the cytosol. Allantoate amidinohydrolase  reversible (EC 3.5.3.4), encoded by DAL2 [YIR029W].
- ATP + alpha D Ribose 5 phosphate <-> AMP + H + 5 Phospho alpha D ribose 1 diphosphate in the cytosol. Phosphoribosylpyrophosphate synthetase (EC 2.7.6.1), encoded by PRS2 [YER099C] or PRS5 [YOL061W] or PRS4 [YBL068W] or PRS3 [YHL011C] or PRS1 [YKL181W].

Asparagine metabolism
- L_Asparagine + H2O -> L_Aspartate + Ammonium in the extracellular space. L asparaginase  extracellular (EC 3.5.1.1, 3.5.1.38, 3.5.5.4), encoded by ASP3-4 [YLR160C] or ASP3-3 [YLR158C] or ASP3-2 [YLR157C] or ASP3-1 [YLR155C].

Biomass and maintenance functions
- ATP + H2O -> ADP + H + Phosphate in the cytosol. ATP maintenance requirement (EC 3.6.1.15, 3.6.1.3, 3.6.1.5), no gene assigned.

Butanoate metabolism
- R R 2 3 Butanediol + NAD+ <-> R Acetoin + H + Nicotinamide adenine dinucleotide reduced in the cytosol. R R  butanediol dehydrogenase (EC 1.1.1.4), encoded by BDH1 [YAL060W].
- CO2 + H2O <-> H + Bicarbonate in the cytosol. HCO3 equilibration reaction (EC 4.2.1.1), no gene assigned.

ROS Detoxification
- 2 Hydrogen_peroxide -> 2 H2O + O2 in the cytosol. Catalase (EC 1.11.1.21, 1.11.1.6), encoded by CTT1 [YGR088W].

Sterol Metabolism
- S Adenosyl L methionine + O2 + zymosterol -> S Adenosyl L homocysteine + Ergosta 5 7 22 24 28 tetraen 3beta ol + 2 H2O + H in the cytosol. Cholestenol delta isomerase  lumped reaction (EC 5.3.3.5), no gene assigned.

Fatty Acid Metabolism
- O_Acetylcarnitine + Coenzyme_A <-> Acetyl_CoA + L_Carnitine in the mitochondrion. Carnitine O aceyltransferase  mitochondrial (EC 2.3.1.7), encoded by CAT2 [YML042W].

Carnitine shuttle
- Acetyl_CoA + L_Carnitine <-> O_Acetylcarnitine + Coenzyme_A in the cytosol. Carnitine O acetyltransferase (EC 2.3.1.7), encoded by YAT1 [YAR035W] or YAT2 [YER024W].

Pyrimidine metabolism
- dCMP + H2O + H <-> dUMP + Ammonium in the cytosol. DCMP deaminase (EC 3.5.4.12), encoded by DCD1 [YHR144C].

Fatty acid biosynthesis
- H + Nicotinamide adenine dinucleotide phosphate reduced + O2 + Octadecenoyl CoA n C181CoA -> 2 H2O + NADP+ + Octadecynoyl CoA n C182CoA in the cytosol. Oleoyl CoA desaturase  n C181CoA   n C182CoA, no gene assigned.

Methane metabolism
- Formate + NAD+ -> CO2 + Nicotinamide adenine dinucleotide reduced in the cytosol. Formate dehydrogenase (EC 1.2.1.2), encoded by FDH1 [YOR388C] or FDH2 [YPL275W] or YPL276W.

Glycerophospholipid metabolism
- Dihydroxyacetone_phosphate + H + Nicotinamide adenine dinucleotide reduced -> Glycerol 3 phosphate + NAD+ in the cytosol. Glycerol 3 phosphate dehydrogenase  NAD (EC 1.1.1.8, 1.1.1.94), encoded by GPD1 [YDL022W].

Glycerolipid metabolism
- FAD + Glycerol 3 phosphate -> Dihydroxyacetone_phosphate + FADH2 in the mitochondrion. Glycerol 3 phosphate dehydrogenase  FAD   mitochondrial (EC 1.1.5.3, 1.1.99.5), encoded by GUT2 [YIL155C].

Proline Metabolism
- L Glutamate 5 semialdehyde <-> 1 Pyrroline 5 carboxylate + H2O + H in the mitochondrion. L glutamate 5 semialdehyde dehydratase  reversible  mitochondrial, no gene assigned.

Galactose metabolism
- D Glucose 1 phosphate + H + UTP <-> Diphosphate + UDPglucose in the cytosol. R_GALU, encoded by UGP1 [YKL035W] or YHL012W.

Terpenoid backbone biosynthesis
- Geranylgeranyl_diphosphate + Isopentenyl_diphosphate -> all trans Pentaprenyl diphosphate + Diphosphate in the cytosol. Geranylgeranyltranstransferase (EC 2.5.1.81), no gene assigned.

GlycolysisGluconeogenesis
- ATP + D_Glucose -> ADP + beta D glucose 6 phosphate + H in the cytosol. Glucokinase (EC 2.7.1.2), encoded by GLK1 [YCL040W].

Glutathione metabolism
- 2 Reduced_glutathione + Hydrogen_peroxide <-> Oxidized_glutathione + 2 H2O in the cytosol. R_GTHP, encoded by GRX2 [YDR513W] or GRX1 [YCL035C] or GPX2 [YBR244W] or HYR1 [YIR037W] or GPX1 [YKL026C].

--
- CO2 + H2O <-> H + Bicarbonate in the nucleus. HCO3 equilibrium reaction  nuclear (EC 4.2.1.1), no gene assigned.

NAD Biosynthesis
- H2O + NADP+ -> NAD+ + Phosphate in the mitochondrion. NADP phosphatase (EC 3.1.3.-, 3.1.3.1, 3.1.3.2), no gene assigned.

TCA cycle
- ATP + Bicarbonate + Pyruvate -> ADP + H + Oxaloacetate + Phosphate in the cytosol. Pyruvate carboxylase (EC 6.4.1.1), encoded by PYC1 [YGL062W] or PYC2 [YBR218C].

Phospholipid Metabolism
- H2O + 0.005 phosphatidyl 1D myo inositol yeast specific -> 0.02 Decanoate n C100 + 0.06 Dodecanoate n C120 + 0.5 sn Glycero 3 phospho 1 inositol + H + 0.27 Hexadecanoate n C160 + 0.17 Hexadecenoate n C161 + 0.05 octadecanoate n C180 + 0.24 octadecenoate n C181 + 0.09 octadecadienoate n C182 + 0.1 tetradecanoate n C140 in the extracellular space. Phospholipase B  phosphatidylinositol   yeast specific  extracellular, encoded by PLB1 [YMR008C] or PLB2 [YMR006C] or PLB3 [YOL011W].
- H2O + 0.005 Phosphatidylcholine yeast specific -> 0.02 Decanoate n C100 + 0.06 Dodecanoate n C120 + 0.5 sn Glycero 3 phosphocholine + H + 0.27 Hexadecanoate n C160 + 0.17 Hexadecenoate n C161 + 0.05 octadecanoate n C180 + 0.24 octadecenoate n C181 + 0.09 octadecadienoate n C182 + 0.1 tetradecanoate n C140 in the extracellular space. Phospholipase B  phosphatidylcholine   yeast specific  extracellular, encoded by PLB2 [YMR006C] or PLB1 [YMR008C].

Aromatic Compounds Degradation, Phenylacetyl CoA Catabolom
- H + Phenylpyruvate -> CO2 + Phenylacetaldehyde in the cytosol. Phenylpyruvate decarboxylase (EC 4.1.1.-, 4.1.1.43), encoded by PDC1 [YLR044C] or PDC5 [YLR134W] or PDC6 [YGR087C] or ARO10 [YDR380W].

D-Alanine metabolism
- H [cytosol] + Pyruvate [cytosol] <-> H [peroxisome] + Pyruvate [peroxisome]. Pyruvate peroxisomal transport via proton symport, no gene assigned.

Nucleotides
- ATP + H + Sulfate -> Adenosine 5 phosphosulfate + Diphosphate in the cytosol. Sulfate adenylyltransferase (EC 2.7.7.4), encoded by MET3 [YJR010W].

Methionine and cysteine metabolism
- Acetyl_CoA + L_Serine -> O Acetyl L serine + Coenzyme_A in the cytosol. R_SERATi, no gene assigned.

Cofactor and Prosthetic Group Metabolism
- Hydrogen_peroxide + Reduced_thioredoxin -> 2 H2O + Oxidized_thioredoxin in the cytosol. Hydrogen peroxide reductase (thioredoxin) (EC 1.11.1.15, 1.11.1.16), encoded by (TRX1 [YLR043C] and TSA2 [YDR453C]) or (TRX2 [YGR209C] and TSA2 [YDR453C]).

Xylose Metabolism
- H + Nicotinamide adenine dinucleotide phosphate reduced + D_Xylose -> NADP+ + Xylitol in the cytosol. Xylose reductase (EC 1.1.1.21, 1.1.1.307), encoded by GRE3 [YHR104W].

Pentose and glucuronate interconversions
- NAD+ + Xylitol -> H + Nicotinamide adenine dinucleotide reduced + D_Xylulose in the cytosol. Xylitol dehydrogenase  D xyulose forming (EC 1.1.1.14, 1.1.1.9), encoded by XYL2 [YLR070C].